Cardiolipin Biosynthesis CL(11:0/11:0/15:0/i-22:0) (SMP0606262)

Organism: Rattus norvegicus
Category: Metabolite Pathway / Metabolic
Propagated by homology from SMP0182563

Summary:
Cardiolipin (CL) is an important component of the inner mitochondrial membrane where it constitutes about 20% of the total lipid composition. It is essential for the optimal function of numerous enzymes that are involved in mitochondrial energy metabolism (Wikipedia). Cardiolipin biosynthesis occurs mainly in the mitochondria, but there also exists an alternative synthesis route for CDP-diacylglycerol that takes place in the endoplasmic reticulum. This second route may supplement this pathway. All membrane-localized enzymes are coloured dark green in the image. First, dihydroxyacetone phosphate (or glycerone phosphate) from glycolysis is used by the cytosolic enzyme glycerol-3-phosphate dehydrogenase [NAD(+)] to synthesize sn-glycerol 3-phosphate. Second, the mitochondrial outer membrane enzyme glycerol-3-phosphate acyltransferase esterifies an acyl-group to the sn-1 position of sn-glycerol 3-phosphate to form 1-acyl-sn-glycerol 3-phosphate (lysophosphatidic acid or LPA). Third, the enzyme 1-acyl-sn-glycerol-3-phosphate acyltransferase converts LPA into phosphatidic acid (PA or 1,2-diacyl-sn-glycerol 3-phosphate) by esterifying an acyl-group to the sn-2 position of the glycerol backbone. PA is then transferred to the inner mitochondrial membrane to continue cardiolipin synthesis. Fourth, magnesium-dependent phosphatidate cytidylyltransferase catalyzes the conversion of PA into CDP-diacylglycerol. Fifth, CDP-diacylglycerol--glycerol-3-phosphate 3-phosphatidyltransferase synthesizes phosphatidylglycerophosphate (PGP). Sixth, phosphatidylglycerophosphatase and protein-tyrosine phosphatase dephosphorylates PGP to form phosphatidylglycerol (PG). Last, cardiolipin synthase catalyzes the synthesis of cardiolipin by transferring a phosphatidyl group from a second CDP-diacylglycerol to PG. It requires a divalent metal cation cofactor.

References:
PMID 15057822, PMID 22673903, PMID 15489334, PMID 15632090